AGORA2 Enterococcus faecalis 7430315 3: Butanoate metabolism
Organism: Enterococcus faecalis 7430315 3
3 reactions and 2 genes.

reaction | equation | compartment | EC | gene rule | PMID
acetolactate decarboxylase | (S)-2-Acetolactate + H+ => (R)-Acetoin + CO2 | cytosol | 4.1.1.5 | QA7_RS09065 | -
acetoin dehydrogenase complex | (R)-Acetoin + CoA + NAD+ <=> Acetaldehyde + Acetyl-CoA + H+ + NADH | cytosol | 2.3.1.190 | - | -
Butyrate kinase, reversible | ATP + Butyrate <=> ADP + Butanoyl phosphate | cytosol | 2.7.2.7 | QA7_RS07220 | -

Genes: QA7_RS09065, QA7_RS07220